BC07LN_62 (blhansen/GEM_method_review): Arginine and proline metabolism
Organism: an organism or community that the file does not name
3 reactions and 2 genes.
The model file names no subsystems; reactions are grouped by the subsystem or pathway that their identifiers have in BiGG, VMH, KEGG or MetaCyc, so a group may be only a fragment of its pathway.

1. pyrroline-5-carboxylate reductase (m) (P5CRm), EC 1.5.1.2
   1-pyrroline-5-carboxylate + 2 H+ + NADPH(4-) -> NADP(3-) + L-proline  (mitochondrion)
   Genes: HGNC:9721

2. proline oxidase (NAD), mitochondrial (PRO1xm), EC 1.5.1.2, 1.5.99.8
   NAD(1-) + L-proline -> 1-pyrroline-5-carboxylate + 2 H+ + NADH(2-)  (mitochondrion)

3. Proline dehydrogenase (m) (PROD2m), EC 1.5.-.-, 1.5.99.8
   FAD + L-proline -> 1-pyrroline-5-carboxylate + FADH2(2-) + H+  (mitochondrion)
   Genes: HGNC:9453